Pathway: Pyrimidine metabolism - Streptococcus suis SS12 (serotype 1/2)
KEGG pathway suo00240
Organism: Streptococcus suis SS12 (serotype 1/2) (Prokaryotes > Bacteria > Bacilli > Streptococcus)
Projected from a reference pathway through KEGG orthologs, so not all of it need apply to this organism.
Class: Metabolism > Nucleotide metabolism

## Pyrimidine deoxyribonucleotide biosynthesis, UDP => dTTP (module M00938, complete in this genome)
1) UDP => dUDP. dUDP + Thioredoxin disulfide + H2O <=> Thioredoxin + UDP (R02018, EC 1.17.4.1). Catalysed by ribonucleoside-diphosphate reductase alpha chain: SSU12_1110; ribonucleoside-diphosphate reductase beta chain: nrdF (SSU12_1112).
2) dUDP <=> dUTP. ATP + dUDP <=> ADP + dUTP (R02331, EC 2.7.4.6). Catalysed by nucleoside-diphosphate kinase: ndk (SSU12_0782).
3) dUTP => dUMP. dUTP + H2O <=> dUMP + Diphosphate (R02100, EC 3.6.1.23). Catalysed by dUTP diphosphatase: dut (SSU12_1972).
4) dUMP => dTMP. dUMP + 5,10-Methylenetetrahydrofolate <=> Dihydrofolate + dTMP (R02101, EC 2.1.1.45). Catalysed by thymidylate synthase: thyA (SSU12_0777).
5) dTMP => dTDP. ATP + dTMP <=> ADP + dTDP (R02094, EC 2.7.4.9). Catalysed by dTMP kinase: SSU12_0616.
6) dTDP <=> dTTP. ATP + dTDP <=> ADP + dTTP (R02093, EC 2.7.4.6). Catalysed by nucleoside-diphosphate kinase: ndk.

## Pyrimidine ribonucleotide biosynthesis, UMP => UDP/UTP,CDP/CTP (module M00052, complete in this genome)
1) UMP <=> UDP. ATP + UMP <=> ADP + UDP (R00158, EC 2.7.4.22). Catalysed by uridylate kinase: pyrH (SSU12_1224).
2) UDP <=> UTP. ATP + UDP <=> ADP + UTP (R00156, EC 2.7.4.6). Catalysed by nucleoside-diphosphate kinase: ndk.
3) UTP => CTP. ATP + UTP + Ammonia <=> ADP + Orthophosphate + CTP (R00571, EC 6.3.4.2). Catalysed by CTP synthase: pyrG (SSU12_0317). Alternatively: ATP + UTP + L-Glutamine + H2O <=> ADP + Orthophosphate + CTP + L-Glutamate (R00573, EC 6.3.4.2). Catalysed by CTP synthase: pyrG.
4) CTP <=> CDP. ATP + CDP <=> ADP + CTP (R00570, EC 2.7.4.6). Catalysed by nucleoside-diphosphate kinase: ndk.

## Deoxyribonucleotide biosynthesis, ADP/GDP/CDP/UDP => dATP/dGTP/dCTP/dUTP (module M00053, complete in this genome)
1) ADP => dADP. dADP + Thioredoxin disulfide + H2O <=> Thioredoxin + ADP (R02017, EC 1.17.4.1). Catalysed by ribonucleoside-diphosphate reductase alpha chain: SSU12_1110; ribonucleoside-diphosphate reductase beta chain: nrdF.
2) dADP => dATP. ATP + dADP <=> ADP + dATP (R01137, EC 2.7.4.6). Catalysed by nucleoside-diphosphate kinase: ndk.
3) New starting compound: GDP => dGDP. dGDP + Thioredoxin disulfide + H2O <=> GDP + Thioredoxin (R02019, EC 1.17.4.1). Catalysed by ribonucleoside-diphosphate reductase alpha chain: SSU12_1110; ribonucleoside-diphosphate reductase beta chain: nrdF.
4) dGDP => dGTP. ATP + dGDP <=> ADP + dGTP (R01857, EC 2.7.4.6). Catalysed by nucleoside-diphosphate kinase: ndk.
5) New starting compound: CDP => dCDP. dCDP + Thioredoxin disulfide + H2O <=> Thioredoxin + CDP (R02024, EC 1.17.4.1). Catalysed by ribonucleoside-diphosphate reductase alpha chain: SSU12_1110; ribonucleoside-diphosphate reductase beta chain: nrdF.
6) dCDP <=> dCTP. ATP + dCDP <=> ADP + dCTP (R02326, EC 2.7.4.6). Catalysed by nucleoside-diphosphate kinase: ndk.
7) New starting compound: UDP => dUDP. Reaction R02018 (SSU12_1110, nrdF), as in step 1 of module M00938.
8) dUDP <=> dUTP. Reaction R02331 (ndk), as in step 2 of module M00938.

## De novo pyrimidine biosynthesis, glutamine (+ PRPP) => UMP (module M00051, partly present)
1) L-Glutamine => Carbamoyl phosphate. 2 ATP + L-Glutamine + HCO3- + H2O <=> 2 ADP + Orthophosphate + L-Glutamate + Carbamoyl phosphate (R00575, EC 6.3.5.5). Catalysed by carbamoyl-phosphate synthase large subunit: carB (SSU12_0737); carbamoyl-phosphate synthase small subunit: SSU12_0736.
2) Carbamoyl phosphate => N-Carbamoyl-L-aspartate. Carbamoyl phosphate + L-Aspartate <=> Orthophosphate + N-Carbamoyl-L-aspartate (R01397, EC 2.1.3.2). Catalysed by aspartate carbamoyltransferase catalytic subunit: pyrB (SSU12_0735).
3) N-Carbamoyl-L-aspartate <=> (S)-Dihydroorotate. (S)-Dihydroorotate + H2O <=> N-Carbamoyl-L-aspartate (R01993, EC 3.5.2.3). Catalysed by dihydroorotase: pyrC (SSU12_0928).
4) (S)-Dihydroorotate <=> Orotate. (S)-Dihydroorotate + Fumarate <=> Orotate + Succinate (R01867, EC 1.3.98.1). Catalysed by dihydroorotate dehydrogenase (fumarate): SSU12_0237. Alternatively: (S)-Dihydroorotate + NAD+ <=> Orotate + H+ + NADH (R01869, EC 1.3.1.14). Catalysed by dihydroorotate dehydrogenase electron transfer subunit: pyrK (SSU12_0935); dihydroorotate dehydrogenase (NAD+) catalytic subunit: SSU12_0934.
5) Orotate + 5-Phospho-alpha-D-ribose 1-diphosphate <=> Orotidine 5'-phosphate. Orotidine 5'-phosphate + Diphosphate <=> Orotate + 5-Phospho-alpha-D-ribose 1-diphosphate (R01870, EC 2.4.2.10). Catalysed by orotate phosphoribosyltransferase: pyrE (SSU12_0931).
6) Orotidine 5'-phosphate => UMP. Orotidine 5'-phosphate <=> UMP + CO2 (R00965, EC 4.1.1.23). Catalysed by orotidine-5'-phosphate decarboxylase: SSU12_0933.

## Further reactions
3-Oxopropanoate => 3-Hydroxypropanoate. 3-Hydroxypropanoate + NADP+ <=> 3-Oxopropanoate + NADPH + H+ (R09289, EC 1.1.1.-). Catalysed by 3-hydroxy acid dehydrogenase / malonic semialdehyde reductase: SSU12_0797.
Uracil => UMP. UMP + Diphosphate <=> Uracil + 5-Phospho-alpha-D-ribose 1-diphosphate (R00966, EC 2.4.2.9). Catalysed by uracil phosphoribosyltransferase: upp (SSU12_1497); pyrimidine operon attenuation protein / uracil phosphoribosyltransferase: SSU12_0734.
UMP => Uridine. UMP + H2O <=> Uridine + Orthophosphate (R00963, EC 3.1.3.5, 3.1.3.-). Catalysed by 5'-nucleotidase: SSU12_1485; 2',3'-cyclic-nucleotide 2'-phosphodiesterase / 3'-nucleotidase / 5'-nucleotidase: sntC (SSU12_0927); 5'-nucleotidase / UDP-sugar diphosphatase: SSU12_2038; pyrimidine 5'-nucleotidase: SSU12_0694.
Uridine => UMP. ATP + Uridine <=> ADP + UMP (R00964, EC 2.7.1.48). Catalysed by uridine kinase: SSU12_1578.
Uridine => UMP. UTP + Uridine <=> UDP + UMP (R00967). Catalysed by uridine kinase: SSU12_1578.
Uridine => UMP. GTP + Uridine <=> GDP + UMP (R00968, EC 2.7.1.48). Catalysed by uridine kinase: SSU12_1578.
Uridine => UMP. ITP + Uridine <=> IDP + UMP (R00970). Catalysed by uridine kinase: SSU12_1578.
Uridine <=> Uracil. Uridine + Orthophosphate <=> Uracil + alpha-D-Ribose 1-phosphate (R01876, EC 2.4.2.2, 2.4.2.3). Catalysed by pyrimidine-nucleoside phosphorylase: SSU12_1001; uridine phosphorylase: SSU12_0689.
Uridine => UMP. dGTP + Uridine <=> dGDP + UMP (R01880). Catalysed by uridine kinase: SSU12_1578.
Uridine => UMP. dTTP + Uridine <=> dTDP + UMP (R02097). Catalysed by uridine kinase: SSU12_1578.
Uridine => UMP. dCTP + Uridine <=> dCDP + UMP (R02327). Catalysed by uridine kinase: SSU12_1578.
Uridine => UMP. dUTP + Uridine <=> dUDP + UMP (R02332). Catalysed by uridine kinase: SSU12_1578.
dUMP => dUDP. ATP + dUMP <=> ADP + dUDP (R02098, EC 2.7.4.9). Catalysed by dTMP kinase: SSU12_0616.
dUMP => Deoxyuridine. dUMP + H2O <=> Deoxyuridine + Orthophosphate (R02102, EC 3.1.3.5, 3.1.3.-). Catalysed by 5'-nucleotidase: SSU12_1485; 2',3'-cyclic-nucleotide 2'-phosphodiesterase / 3'-nucleotidase / 5'-nucleotidase: sntC; 5'-nucleotidase / UDP-sugar diphosphatase: SSU12_2038; pyrimidine 5'-nucleotidase: SSU12_0694.
Deoxyuridine => dUMP. ATP + Deoxyuridine <=> ADP + dUMP (R02099, EC 2.7.1.21). Catalysed by thymidine kinase: SSU12_0789.
Deoxyuridine <=> Uracil. Deoxyuridine + Orthophosphate <=> Uracil + 2-Deoxy-D-ribose 1-phosphate (R02484, EC 2.4.2.2, 2.4.2.3). Catalysed by pyrimidine-nucleoside phosphorylase: SSU12_1001; uridine phosphorylase: SSU12_0689.
dTMP => Thymidine. dTMP + H2O <=> Thymidine + Orthophosphate (R01569, EC 3.1.3.5, 3.1.3.-). Catalysed by 5'-nucleotidase: SSU12_1485; 2',3'-cyclic-nucleotide 2'-phosphodiesterase / 3'-nucleotidase / 5'-nucleotidase: sntC; 5'-nucleotidase / UDP-sugar diphosphatase: SSU12_2038; pyrimidine 5'-nucleotidase: SSU12_0694.
Thymidine => dTMP. ATP + Thymidine <=> ADP + dTMP (R01567, EC 2.7.1.21). Catalysed by thymidine kinase: SSU12_0789.
Thymidine <=> Thymine + 2-Deoxy-D-ribose 1-phosphate. Thymidine + Orthophosphate <=> Thymine + 2-Deoxy-D-ribose 1-phosphate (R01570, EC 2.4.2.2). Catalysed by pyrimidine-nucleoside phosphorylase: SSU12_1001.
dTTP => dTMP. dTTP + H2O <=> dTMP + Diphosphate (R11323, EC 3.6.1.-). Catalysed by nucleoside triphosphate pyrophosphatase: SSU12_0926.
UTP => UMP. UTP + H2O <=> UMP + Diphosphate (R00662, EC 3.6.1.-). Catalysed by nucleoside triphosphate pyrophosphatase: SSU12_0926.
UTP => dUTP. UTP + Formate <=> dUTP + CO2 + H2O (R11635, EC 1.1.98.6). Catalysed by ribonucleoside-triphosphate reductase (formate): nrdD (SSU12_2040).
CTP => CMP. CTP + H2O <=> CMP + Diphosphate (R00515, EC 3.6.1.-). Catalysed by nucleoside triphosphate pyrophosphatase: SSU12_0926.
Cytosine <=> Cytidine. Cytidine + Orthophosphate <=> Cytosine + alpha-D-Ribose 1-phosphate (R02296, EC 2.4.2.2). Catalysed by pyrimidine-nucleoside phosphorylase: SSU12_1001.
Cytidine => CMP. ATP + Cytidine <=> ADP + CMP (R00513, EC 2.7.1.48). Catalysed by uridine kinase: SSU12_1578.
CMP => Cytidine. CMP + H2O <=> Cytidine + Orthophosphate (R00511, EC 3.1.3.5, 3.1.3.-). Catalysed by 5'-nucleotidase: SSU12_1485; 2',3'-cyclic-nucleotide 2'-phosphodiesterase / 3'-nucleotidase / 5'-nucleotidase: sntC; 5'-nucleotidase / UDP-sugar diphosphatase: SSU12_2038; pyrimidine 5'-nucleotidase: SSU12_0694.
Cytidine => CMP. UTP + Cytidine <=> UDP + CMP (R00516). Catalysed by uridine kinase: SSU12_1578.
CMP <=> CDP. ATP + CMP <=> ADP + CDP (R00512, EC 2.7.4.25). Catalysed by CMP/dCMP kinase: cmk (SSU12_1171).
dCMP => dUMP. dCMP + H2O <=> dUMP + Ammonia (R01663, EC 3.5.4.12). Catalysed by dCMP deaminase: SSU12_1569.
dCMP => Deoxycytidine. dCMP + H2O <=> Deoxycytidine + Orthophosphate (R01664, EC 3.1.3.5, 3.1.3.-). Catalysed by 5'-nucleotidase: SSU12_1485; 2',3'-cyclic-nucleotide 2'-phosphodiesterase / 3'-nucleotidase / 5'-nucleotidase: sntC; 5'-nucleotidase / UDP-sugar diphosphatase: SSU12_2038; pyrimidine 5'-nucleotidase: SSU12_0694.
dCMP <=> dCDP. ATP + dCMP <=> ADP + dCDP (R01665, EC 2.7.4.25). Catalysed by CMP/dCMP kinase: cmk.
2'-Deoxy-5-hydroxymethylcytidine-5'-diphosphate => 2'-Deoxy-5-hydroxymethylcytidine-5'-triphosphate. 2'-Deoxy-5-hydroxymethylcytidine-5'-diphosphate + ATP <=> 2'-Deoxy-5-hydroxymethylcytidine-5'-triphosphate + ADP (R00139, EC 2.7.4.6). Catalysed by nucleoside-diphosphate kinase: ndk.
Deoxycytidine => Deoxyuridine. Deoxycytidine + H2O <=> Deoxyuridine + Ammonia (R02485, EC 3.5.4.5). Catalysed by cytidine deaminase: SSU12_0999.
Cytidine => CMP. GTP + Cytidine <=> GDP + CMP (R00517, EC 2.7.1.48). Catalysed by uridine kinase: SSU12_1578.
Cytidine => CMP. dATP + Cytidine <=> dADP + CMP (R01548). Catalysed by uridine kinase: SSU12_1578.
Cytidine => Uridine. Cytidine + H2O <=> Uridine + Ammonia (R01878, EC 3.5.4.5). Catalysed by cytidine deaminase: SSU12_0999.
Cytidine => CMP. dGTP + Cytidine <=> dGDP + CMP (R02091). Catalysed by uridine kinase: SSU12_1578.
Cytidine => CMP. dCTP + Cytidine <=> dCDP + CMP (R02371). Catalysed by uridine kinase: SSU12_1578.
Cytidine => CMP. dUTP + Cytidine <=> dUDP + CMP (R02372). Catalysed by uridine kinase: SSU12_1578.
CTP => dCTP. CTP + Formate <=> dCTP + CO2 + H2O (R11636, EC 1.1.98.6). Catalysed by ribonucleoside-triphosphate reductase (formate): nrdD.
2',3'-Cyclic UMP => 3'-UMP. 2',3'-Cyclic UMP + H2O <=> 3'-UMP (R03538, EC 3.1.4.16). Catalysed by 2',3'-cyclic-nucleotide 2'-phosphodiesterase / 3'-nucleotidase: cpdB (SSU12_2027); 2',3'-cyclic-nucleotide 2'-phosphodiesterase / 3'-nucleotidase / 5'-nucleotidase: sntC.
3'-UMP => Uridine. 3'-UMP + H2O <=> Uridine + Orthophosphate (R01877, EC 3.1.3.6). Catalysed by 2',3'-cyclic-nucleotide 2'-phosphodiesterase / 3'-nucleotidase: cpdB; 2',3'-cyclic-nucleotide 2'-phosphodiesterase / 3'-nucleotidase / 5'-nucleotidase: sntC.
2',3'-Cyclic CMP => 3'-CMP. 2',3'-Cyclic CMP + H2O <=> 3'-CMP (R03929, EC 3.1.4.16). Catalysed by 2',3'-cyclic-nucleotide 2'-phosphodiesterase / 3'-nucleotidase: cpdB; 2',3'-cyclic-nucleotide 2'-phosphodiesterase / 3'-nucleotidase / 5'-nucleotidase: sntC.
3'-CMP => Cytidine. 3'-CMP + H2O <=> Cytidine + Orthophosphate (R02370, EC 3.1.3.6). Catalysed by 2',3'-cyclic-nucleotide 2'-phosphodiesterase / 3'-nucleotidase: cpdB; 2',3'-cyclic-nucleotide 2'-phosphodiesterase / 3'-nucleotidase / 5'-nucleotidase: sntC.

## Modules complete in this genome
Pyrimidine ribonucleotide biosynthesis, UMP => UDP/UTP,CDP/CTP (M00052)
Deoxyribonucleotide biosynthesis, ADP/GDP/CDP/UDP => dATP/dGTP/dCTP/dUTP (M00053)
Pyrimidine deoxyribonucleotide biosynthesis, UDP => dTTP (M00938)
